Pentose and glucuronate interconversions in Escherichia coli E1167
Subsystem of AGORA2 Escherichia coli E1167, a genome-scale metabolic model of Escherichia coli E1167, version 2.01. It holds 32 reactions and 48 genes.

1. 2-dehydro-3-deoxy-D-pentonate aldolase
   2-Dehydro-3-deoxy-L-pentonate <-> glycolaldehyde + Pyruvate  (cytosol)
   Genes: WP_001198699.1

2. 2-Dehydro-3-deoxy-D-fuconate glycolaldehyde
   2-Dehydro-3-deoxy-D-fuconate <-> (R)-lactaldehyde + Pyruvate  (cytosol)
   Genes: WP_001198699.1

3. lacaldehyde reductase (R-propane-1,2-diol forming), EC 1.1.1.77
   H+ + (R)-lactaldehyde + NADH <-> (R)-propane-1,2-diol + NAD+  (cytosol)
   Genes: WP_000013588.1 or ERBG_RS21850
   MetaNetX MNXR30684

4. Lacaldehyde reductase (R-propane-1,2-diol forming), NADPH, EC 1.1.1.21
   H+ + (R)-lactaldehyde + NADPH <-> (R)-propane-1,2-diol + NADP+  (cytosol)
   Genes: WP_001058807.1
   MetaNetX MNXR15079

5. arabinose-5-phosphate isomerase, EC 5.3.1.13
   D-ribulose 5-phosphate(2-) <-> D-Arabinose 5-phosphate  (cytosol)
   Genes: ERBG_RS19850 or ERBG_RS21635
   MetaNetX MNXR300

6. ATP:D-arabinose 5-phosphotransferase
   D-Arabinose + ATP <-> ADP + D-Arabinose 5-phosphate + H+  (cytosol)
   Genes: ERBG_RS02930
   MetaNetX MNXR8073

7. L-Arabitol:NAD+ 1-oxidoreductase
   L-arabinitol + NAD+ <-> L-arabinose + H+ + NADH  (cytosol)
   Genes: WP_001058807.1

8. L-arabinitol:NADP oxidoreductase, EC 1.1.1.21
   L-arabinitol + NADP+ <-> L-arabinose + H+ + NADPH  (cytosol)
   Genes: WP_001058807.1
   MetaNetX MNXR757

9. L-arabinose isomerase, EC 5.3.1.4
   L-arabinose <-> L-Ribulose  (cytosol)
   Genes: (ERBG_RS14560 or WP_000151734.1) or (ERBG_RS18875 or WP_001170689.1 or ERBG_RS16870)
   MetaNetX MNXR5440

10. altronate hydrolase, EC 4.2.1.7
   D-Altronate -> 2-Dehydro-3-deoxy-D-gluconate + H2O  (cytosol)
   Genes: ERBG_RS20380 or WP_001199375.1
   MetaNetX MNXR686

11. 2-dehydro-3-deoxygluconokinase, EC 2.7.1.178, 2.7.1.45
   2-Dehydro-3-deoxy-D-gluconate + ATP -> 2-Dehydro-3-deoxy-D-gluconate 6-phosphate + ADP + H+  (cytosol)
   Genes: ERBG_RS05500

12. 2-deoxy-D-gluconate 3-dehydrogenase
   2-Dehydro-3-deoxy-D-gluconate + NAD+ <-> 2,5-Diketo-3-deoxy-D-gluconate + H+ + NADH  (cytosol)
   Genes: WP_000603508.1 or ERBG_RS21640

13. 2-deoxy-D-gluconate 3-dehydrogenase
   2-Deoxy-D-gluconate + NAD+ <-> 3-Dehydro-2-deoxy-D-gluconate + H+ + NADH  (cytosol)
   Genes: WP_000603508.1 or ERBG_RS21640

14. D ribose aldose ketose isomerase
   D-ribose <-> D-ribulose  (cytosol)
   Genes: ERBG_RS09920
   MetaNetX MNXR71594

15. L-Galactono-1,4-lactone:oxygen 3-oxidoreductase
   L-Galactono-1,4-lactone + O2 <-> L-ascorbate + Hydrogen peroxide + H+  (cytosol)
   Genes: WP_000853970.1

16. D-Galactono-1,4-lactone hydroxyacylhydrolase
   gamma-D-Galactonolactone + H2O <-> D-Galactonate + H+  (cytosol)
   Genes: WP_000635545.1

17. ATP:D-galacturonate 1-phosphotransferase
   ATP + D-Galacturonate <-> ADP + D-Galacturonate 1-phosphate  (cytosol)
   Genes: WP_001295424.1

18. glucuronate isomerase (D-glucuronate), EC 5.3.1.12
   D-glucuronate <-> D-Fructuronate  (cytosol)
   Genes: WP_000187441.1 or ERBG_RS20375
   MetaNetX MNXR2849

19. Mannonate oxidoreductase, EC 1.1.1.57
   D-Mannonate + NAD+ <-> D-Fructuronate + H+ + NADH  (cytosol)
   Genes: ERBG_RS19045 or WP_000208181.1 or WP_000527751.1 or ERBG_RS15235 or WP_000848214.1
   MetaNetX MNXR3421

20. glucuronate isomerase (D-galacturonate), EC 5.3.1.12
   D-Galacturonate <-> D-Tagaturonate  (cytosol)
   Genes: WP_000187441.1 or ERBG_RS20375
   MetaNetX MNXR84894

21. tagaturonate reductase, EC 1.1.1.58
   D-Altronate + NAD+ <-> H+ + NADH + D-Tagaturonate  (cytosol)
   Genes: ERBG_RS19180 or WP_000854624.1
   MetaNetX MNXR4977

22. 3-keto-L-gulonate 6-phosphate decarboxylase, EC 4.1.1.85
   3-keto-L-gulonate-6-phosphate + H+ -> CO2 + L-Xylulose 5-phosphate  (cytosol)
   Genes: ERBG_RS15680
   MetaNetX MNXR3177

23. L-ribulose-5-phosphate 3-epimerase, EC 5.1.3.22, 5.-.-.-
   L-Ribulose 5-phosphate <-> L-Xylulose 5-phosphate  (cytosol)
   Genes: 656372.3.1484_37.peg or 656372.3.3795_38.peg
   MetaNetX MNXR5347

24. D-mannonate hydrolyase, EC 4.2.1.8
   D-Mannonate -> 2-Dehydro-3-deoxy-D-gluconate + H2O  (cytosol)
   Genes: WP_000438591.1 or ERBG_RS15240
   MetaNetX MNXR3617

25. ATP:D-ribulose-5-phosphate 1-phosphotransferase, EC 2.7.1.19
   ATP + D-ribulose 5-phosphate(2-) <-> ADP + H+ + D-Ribulose 1,5-bisphosphate  (cytosol)
   Genes: WP_001274680.1 or ERBG_RS14895
   MetaNetX MNXR8268

26. L-ribulose-phosphate 4-epimerase, EC 5.1.3.4
   L-Ribulose 5-phosphate <-> D-xylulose 5-phosphate(2-)  (cytosol)
   Genes: WP_000888668.1 or ERBG_RS14565
   MetaNetX MNXR4588

27. Rhamnulokinase, EC 2.7.1.5
   ATP + L-xylulose <-> ADP + H+ + L-Xylulose 1-phosphate  (cytosol)
   Genes: WP_000144118.1 or ERBG_RS01305
   MetaNetX MNXR73818

28. UDP-glucose 4,6-hydro-lyase (UDP-4-dehydro-6-deoxy-D-glucose-forming)
   UDPglucose <-> H2O + UDP-4-dehydro-6-deoxy-D-glucose  (cytosol)
   Genes: WP_000438591.1 or ERBG_RS15240

29. UDPglucoseNAD+ oxidoreductase, EC 1.1.1.22
   H2O + 2 NAD+ + UDPglucose <-> 3 H+ + 2 NADH + UDP-D-glucuronate  (cytosol)
   Genes: WP_000704805.1 or ERBG_RS16965
   MetaNetX MNXR70030

30. xylose isomerase, EC 5.3.1.5
   aldehydo-D-xylose <-> D-xylulose  (cytosol)
   Genes: (ERBG_RS05740 or WP_001149595.1) or (WP_000790009.1 or ERBG_RS16500)
   MetaNetX MNXR93714

31. 3-Dehydro-L-gulonate:NAD+ 2-oxidoreductase, EC 1.1.1.130
   3-dehydro-L-gulonate + NADP+ <-> (4R,5S)-4,5,6-trihydroxy-2,3-dioxohexanoate + H+ + NADPH  (cytosol)
   Genes: ERBG_RS05785 or ERBG_RS05785
   MetaNetX MNXR5409

32. 2,3 dioxo-L-gulonate reductase, EC 1.1.1.-
   (4R,5S)-4,5,6-trihydroxy-2,3-dioxohexanoate + H+ + NADH -> 3-dehydro-L-gulonate + NAD+  (cytosol)
   Genes: ERBG_RS05785 or ERBG_RS05785
   MetaNetX MNXR1722